superpathway of chorismate metabolism in an organism or community that the file does not name
Subsystem of gapfilled_cpd00042_c0 (C-CoMP-STC/GEM-mit1002), a genome-scale metabolic model of an organism or community that the file does not name. It holds 3 reactions and 5 genes.
The model file names no subsystems; reactions are grouped by the subsystem or pathway that their identifiers have in BiGG, VMH, KEGG or MetaCyc, so a group may be only a fragment of its pathway.

1. 5-demethylubiquinone-8 methyltransferase, EC 2.1.1.64
   S-Adenosyl-L-methionine + 2-Octaprenyl-3-methyl-5-hydroxy-6-methoxy-1,4-benzoquinol <-> S-Adenosyl-homocysteine + H+ + Ubiquinol-8  (cytosol)
   Genes: 3656 or 2109

2. 2-Octaprenyl-6-methoxy-benzoquinol methylase, EC 2.1.1.201
   S-Adenosyl-L-methionine + 2-Octaprenyl-6-methoxy-1,4-benzoquinol <-> S-Adenosyl-homocysteine + H+ + 2-Octaprenyl3-methyl-6-methoxy- 1,4-benzoquinol  (cytosol)
   Genes: 3512

3. GTP 7,8-8,9-dihydrolase, EC 3.5.4.16
   H2O + GTP -> Formate + H+ + 7,8-Dihydroneopterin 3'-triphosphate  (cytosol)
   Genes: 3740 or 3636

Genes: 3656, 2109, 3740, 3636, 3512